AGORA2 Helicobacter pylori Rif1: Peptide metabolism
Organism: Helicobacter pylori Rif1
18 reactions and 3 genes.
Reactions are grouped by the subsystem they have in other AGORA2 strains.

reaction | equation | compartment | EC | gene rule | PMID
ALAASP1c: Hydrolysis of L-alanyl-L-aspartate | L-alanyl-L-aspartate + Water <-> L-alanine + L-aspartate | cytoplasm | 3.4.11.23 | C695_RS06695 or WP_001018129.1 or C695_RS02945 | -
ALAGLN1c: Hydrolysis of L-alanyl-L-glutamine | L-alanyl-L-glutamine + Water <-> L-alanine + L-glutamine | cytoplasm | 3.4.11.23 | C695_RS06695 or WP_001018129.1 or C695_RS02945 | -
ALAGLU1c: Hydrolysis of L-alanyl-L-glutamate | L-alanyl-L-glutamate + Water <-> L-alanine + L-glutamate | cytoplasm | 3.4.11.23 | WP_001018129.1 or C695_RS06695 or C695_RS02945 | -
ALAGLY1c: Hydrolysis of L-alanylglycine | L-alanylglycine + Water <-> L-alanine + Glycine | cytoplasm | 3.4.11.23 | WP_001018129.1 or C695_RS06695 or C695_RS02945 | -
ALAHIS1c: Hydrolysis of L-alanyl-L-histidine | L-alanyl-L-histidine + Water <-> L-alanine + L-histidine | cytoplasm | 3.4.11.23 | C695_RS06695 or WP_001018129.1 or C695_RS02945 | -
ALALEU1c: Hydrolysis of L-alanyl-L-leucine | L-alanyl-L-leucine + Water <-> L-alanine + L-leucine | cytoplasm | 3.4.11.23 | C695_RS06695 or WP_001018129.1 or C695_RS02945 | -
ALATHR1c: Hydrolysis of L-alanyl-L-threonine | L-alanyl-L-threonine + Water <-> L-alanine + L-threonine | cytoplasm | 3.4.11.23 | WP_001018129.1 or C695_RS06695 or C695_RS02945 | -
METALA1c: Hydrolysis of L-methionyl-L-alanine | Water + L-methionyl-L-alanine <-> L-alanine + L-methionine | cytoplasm | 3.4.11.23 | C695_RS06695 or WP_001018129.1 or C695_RS02945 | -
GLYMET1c: Hydrolysis of Glycyl-L-methionine | Glycyl-L-methionine + Water <-> Glycine + L-methionine | cytoplasm | 3.4.11.23 | WP_001018129.1 or C695_RS06695 or C695_RS02945 | -
GLYASN1c: Hydrolysis of Glycyl-L-asparagine | Glycyl-L-asparagine + Water <-> L-asparagine + Glycine | cytoplasm | 3.4.11.23 | C695_RS06695 or WP_001018129.1 or C695_RS02945 | -
GLYASP1c: Hydrolysis of Glycyl-L-aspartate | Glycyl-L-aspartate + Water <-> L-aspartate + Glycine | cytoplasm | 3.4.11.23 | WP_001018129.1 or C695_RS06695 or C695_RS02945 | -
GLYGLN1c: Hydrolysis of Glycyl-L-glutamine | Glycyl-L-glutamine + Water <-> L-glutamine + Glycine | cytoplasm | 3.4.11.23 | C695_RS06695 or WP_001018129.1 or C695_RS02945 | -
GLYGLU1c: Hydrolysis of Glycyl-L-glutamate | Glycyl-L-glutamate + Water <-> L-glutamate + Glycine | cytoplasm | 3.4.11.23 | WP_001018129.1 or C695_RS06695 or C695_RS02945 | -
GLYLEUHYDROc: Hydrolysis of Glycylleucine | Glycylleucine + Water <-> Glycine + L-leucine | cytoplasm | 3.4.11.2 | WP_001018129.1 or C695_RS06695 or C695_RS02945 | -
GLYPHEHYc: Hydrolysis of Glycylphenylalanine | Glycylphenylalanine + Water <-> Glycine + L-phenylalanine | cytoplasm | 3.4.11.2 | C695_RS06695 or WP_001018129.1 or C695_RS02945 | -
GLYPROPRO1c: Hydrolysis of Prolylglycine | Glycylproline + Water <-> Glycine + L-proline | cytoplasm | 3.4.13.18 | WP_001018129.1 or C695_RS06695 or C695_RS02945 | -
GLYTYR1c: Hydrolysis of Glycyl-L-tyrosine | Glycyl-L-tyrosine + Water <-> Glycine + L-tyrosine | cytoplasm | 3.4.11.23 | C695_RS06695 or WP_001018129.1 or C695_RS02945 | -
AMPTASEGC: Gly-Cys aminopeptidase | Gly-Cys + Water -> L-cysteine + Glycine | cytoplasm | - | WP_001018129.1 or C695_RS06695 or C695_RS02945 | -

Genes: C695_RS06695, WP_001018129.1, C695_RS02945